AGORA2 Streptococcus agalactiae BSU252: Urea cycle
Organism: Streptococcus agalactiae BSU252
5 reactions and 6 genes.

reaction | equation | compartment | EC | gene rule | PMID
G5SADs: L-Glutamate 5-Semialdehyde Dehydratase (Spontaneous) | L-Glutamate 5-semialdehyde → 1-Pyrroline-5-carboxylate + H2O + H+ | cytosol | - | - | -
GLYAMDTRc: Glycine Amidinotransferase, Cytosolic | L-arginine + Glycine ⇌ guanidinoacetic acid + Ornithine | cytosol | 2.1.4.1 | SAG0092_RS119450 or SAG0092_RS116490 or fsa [WP_000873297.1] or SAG0092_RS116125 | -
OCBT: ornithine carbamoyltransferase | Carbamoyl phosphate + Ornithine ⇌ L-citrulline + H+ + phosphate | cytosol | 2.1.3.3 | 1105277.3.192_21.peg or 1105277.3.252_21.peg | -
ORNDC: Ornithine Decarboxylase | H+ + Ornithine → CO2 + Putrescine | cytosol | 4.1.1.17 | - | -
SPMS: Spermidine Synthase | S-Adenosylmethioninamine + Putrescine → 5-Methylthioadenosine + H+ + Spermidine | cytosol | 2.5.1.16 | - | -